Biotin metabolism in Shigella flexneri 2850 71
Subsystem of AGORA2 Shigella flexneri 2850 71, a genome-scale metabolic model of Shigella flexneri 2850 71, version 2.01. It holds 17 reactions and 9 genes.

reaction | equation | compartment | EC | gene rule | PMID
AOXSr: 8-amino-7-oxononanoate synthase | L-alanine + H+ + Pimeloyl-CoA ⇌ 8-Amino-7-oxononanoate + CO2 + CoA | cytosol | 2.3.1.47 | - | -
AMAOTr: adenosylmethionine-8-amino-7-oxononanoate transaminase | 8-Amino-7-oxononanoate + S-Adenosyl-L-methionine ⇌ S-Adenosyl-4-methylthio-2-oxobutanoate + 7,8-Diaminononanoate | cytosol | 2.6.1.62 | 766158.3.859.peg | -
DBTS: dethiobiotin synthase | ATP + CO2 + 7,8-Diaminononanoate → ADP + Dethiobiotin + 3 H+ + phosphate | cytosol | 6.3.3.3 | 766158.3.1613.peg or 766158.3.863.peg | -
BTS4: Biotin synthase | S-Adenosyl-L-methionine + Dethiobiotin + Sulfur → Biotin + 5-Deoxyadenosine + H+ + L-methionine | cytosol | 2.8.1.6 | 766158.3.860.peg | -
BSORx: Biotin sulfoxide reductase | d-biotin d-sulfoxide + H+ + NADH → Biotin + H2O + NAD+ | cytosol | 1.-.-.- | BE84_RS22995 | -
BSORy: Biotin sulfoxide reductase | d-biotin d-sulfoxide + H+ + NADPH → Biotin + H2O + NADP+ | cytosol | 1.-.-.- | BE84_RS22995 | -
BTNCLi: biotin-carboxyl-carrier-protein:carbon-dioxide ligase (ADP-forming) | Holocarboxylase (biotin covalent bound to Lys residue of apoC) + ATP + Bicarbonate → ADP + Carboxybiotin-carboxyl-carrier protein + H+ + phosphate | cytosol | - | unknown gene and BE84_RS20430 and BE84_RS19015 and BE84_RS19020 | -
MALCOAMT: Malonyl-CoA methyltransferase BioC | S-Adenosyl-L-methionine + Malonyl-CoA → S-Adenosyl-L-homocysteine + Malonyl-CoA methyl ester | cytosol | 2.1.1.197 | - | -
MALCOACD: Malonyl-CoA condensation catalyzed by FabH | H+ + Malonyl-[acyl-carrier protein] + Malonyl-CoA methyl ester → 3-ketoglutaryl-ACP methyl ester + CO2 + CoA | cytosol | - | - | -
3OAACPR1: 3-ketoacyl-ACP-reductase (FabG) | 3-ketoglutaryl-ACP methyl ester + H+ + NADPH → 3-hydroxyglutaryl-ACP methyl ester + NADP+ | cytosol | - | - | -
3HACPR1: 3-hydroxyacyl-ACP-dehydratase (FabZ) | 3-hydroxyglutaryl-ACP methyl ester → Enoylglutaryl-ACP methyl ester + H2O | cytosol | - | - | -
EACPR1: Enoyl-ACP-reductase (FabI) | Enoylglutaryl-ACP methyl ester + H+ + NADPH → Glutaryl-ACP methyl ester + NADP+ | cytosol | - | - | -
GACPCD: Glutaryl-ACP condensation catalyzed by FabB or FabF | Glutaryl-ACP methyl ester + H+ + Malonyl-[acyl-carrier protein] → 3-ketopimeloyl-ACP methyl ester + acyl carrier protein + CO2 | cytosol | - | - | -
3OAACPR2: 3-ketoacyl-ACP-reductase (FabG) | 3-ketopimeloyl-ACP methyl ester + H+ + NADPH → 3-hydroxypimeloyl-ACP methyl ester + NADP+ | cytosol | - | - | -
3HACPR2: 3-hydroxyacyl-ACP-dehydratase (FabZ) | 3-hydroxypimeloyl-ACP methyl ester → Enoylpimeloyl-ACP methyl ester + H2O | cytosol | - | - | -
EACPR2: Enoyl-ACP-reductase (FabI) | Enoylpimeloyl-ACP methyl ester + H+ + NADPH → NADP+ + Pimeloyl-ACP methyl ester | cytosol | - | - | -
PMACPME: Cleavage of ester from pimeloyl-ACP methyl ester (BioH) | H2O + Pimeloyl-ACP methyl ester → H+ + methanol + Pimeloyl-ACP | cytosol | 3.1.1.85 | 766158.3.4692_4.peg | -